AGORA2 Streptococcus pneumoniae GA13430: Inositol phosphate metabolism
Organism: Streptococcus pneumoniae GA13430
3 reactions and 1 gene.

1. Myo-Inositol 1-Phosphatase, EC 3.1.3.25
   H2O + 1D-myo-inositol 1-phosphate(2-) -> myo-inositol + phosphate  (cytosol)
   Genes: CN23_RS09575

2. Myo-Inositol 3-Phosphatase, EC 3.1.3.25
   H2O + 1D-myo-inositol 3-phosphate(2-) -> myo-inositol + phosphate  (cytosol)
   Genes: CN23_RS09575

3. Myo-Inositol 4-Phosphatase, EC 3.1.3.25
   H2O + 1D-myo-inositol 4-phosphate(2-) -> myo-inositol + phosphate  (cytosol)
   Genes: CN23_RS09575